Francisella tularensis subsp. novicida U112 SEED model (ModelSEED/ProjectNotebooks): Riboflavin, FMN and FAD metabolism
Organism: Francisella tularensis subsp. novicida U112
8 reactions and 5 genes.

reaction | equation | compartment | EC | gene rule | PMID
rxn00300: GTP 7,8-8,9-dihydrolase (pyrophosphate-forming) | 3 H2O + GTP → PPi + Formate + H+ + 2,5-Diamino-6-(5'-phosphoribosylamino)-4-pyrimidineone | cytosol | 3.5.4.25 | peg.110 | -
rxn02475: 2,5-Diamino-6-hydroxy-4-(5-phosphoribosylamino)-pyrimidine | H2O + H+ + 2,5-Diamino-6-(5'-phosphoribosylamino)-4-pyrimidineone → NH3 + 5-Amino-6--5-phosphoribosylaminouracil | cytosol | 3.5.4.26 | peg.112 | -
rxn02474: 5-amino-6-(5-phosphoribitylamino)uracil:NADP+ 1'-oxidoreductase | NADP + 5-Amino-6--5-phosphoribitylaminouracil ⇌ NADPH + H+ + 5-Amino-6--5-phosphoribosylaminouracil | cytosol | 1.1.1.193 | peg.112 | -
rxn05040: 3,4-Dihydroxy-2-butanone 4-phosphate synthase | D-Ribulose5-phosphate → Formate + H+ + 3-4-dihydroxy-2-butanone4-phosphate | cytosol | 4.1.99.12 | peg.110 | -
rxn03080: 6,7-Dimethyl-8-(1-D-ribityl)lumazine:6,7-dimethyl-8-(1-D-ribityl) | 4--1-D-Ribitylamino-5-aminouracil + 3-4-dihydroxy-2-butanone4-phosphate ⇌ 2 H2O + Phosphate + H+ + 6-7-Dimethyl-8--1-D-ribityllumazine | cytosol | 2.5.1.9 | peg.109 | -
rxn00048: 6,7-Dimethyl-8-(1-D-ribityl)lumazine:6,7-dimethyl-8-(1-D-ribityl) | 2 6-7-Dimethyl-8--1-D-ribityllumazine → Riboflavin + 4--1-D-Ribitylamino-5-aminouracil | cytosol | 2.5.1.9 | peg.111 | -
rxn00392: ATP:riboflavin 5'-phosphotransferase | ATP + Riboflavin ⇌ ADP + FMN | cytosol | 2.7.1.26 | peg.442 | -
rxn00122: ATP:FMN adenylyltransferase | ATP + FMN → PPi + FAD | cytosol | 2.7.7.2 | peg.442 | -